One subsystem of AGORA2 Streptococcus agalactiae GB00653, a genome-scale metabolic model of Streptococcus agalactiae GB00653, version 2.01: 6 reactions and 5 genes.

1. ATP:1D-Myo-Inositol-1, 3, 4, 6-Tetrakisphosphate 5-Phosphotransferase, EC 2.7.1.140
   ATP + myo-inositol 1,3,4,6-tetrakisphosphate(8-) -> ADP + H+ + myo-inositol 1,3,4,5,6-pentakisphosphate(10-)  (cytosol)
   Genes: WP_000604245.1 or SAG0336_RS113110

2. myo-Inositol-hexakisphosphate 6-phosphohydrolase
   H2O + myo-inositol hexakisphosphate(12-) <-> myo-inositol 1,3,4,5,6-pentakisphosphate(10-) + phosphate  (cytosol)
   Genes: SAG0336_RS121175

3. Myo-Inositol 1-Phosphatase, EC 3.1.3.25
   H2O + 1D-myo-inositol 1-phosphate(2-) -> myo-inositol + phosphate  (cytosol)
   Genes: SAG0336_RS111725

4. Myo-Inositol 3-Phosphatase, EC 3.1.3.25
   H2O + 1D-myo-inositol 3-phosphate(2-) -> myo-inositol + phosphate  (cytosol)
   Genes: SAG0336_RS111725

5. Myo-Inositol 4-Phosphatase, EC 3.1.3.25
   H2O + 1D-myo-inositol 4-phosphate(2-) -> myo-inositol + phosphate  (cytosol)
   Genes: SAG0336_RS111725

6. ATP:1-phosphatidyl-1D-myo-inositol-4-phosphate 5-phosphotransferase
   ATP + 1-phosphatidyl-1D-myo-inositol 4-phosphate(3-) <-> ADP + H+ + phosphatidylinositol 4,5-bisphosphate  (cytosol)
   Genes: QOR44_RS03075 [WP_001127193.1]

Genes: WP_000604245.1, SAG0336_RS113110, SAG0336_RS111725, SAG0336_RS121175, QOR44_RS03075

Subsystem: Inositol phosphate metabolism